Beta-alanine metabolism in Clostridium botulinum E3 str Alaska E43
Subsystem of AGORA2 Clostridium botulinum E3 str Alaska E43, a genome-scale metabolic model of Clostridium botulinum E3 str Alaska E43, version 2.01. It holds 9 reactions and 15 genes.

- Alanopine + H2O + NAD+ <-> L-alanine + H+ + NADH + Pyruvate in the cytosol. 2,2-iminodipropanoate:NAD+ oxidoreductase (L-alanine-forming), encoded by WP_012450429.1.
- 2,3-diaminopropionate + H2O <-> 2 Ammonium + Pyruvate in the cytosol. 2,3-diaminopropanoate ammonia-lyase, encoded by WP_012450410.1.
- beta-Alanopine + H2O + NAD+ <-> beta-alanine + H+ + NADH + Pyruvate in the cytosol. N-(D-1-carboxyethyl)-beta-alanine:NAD+ oxidoreductase(beta-alanine-forming), encoded by CLH_RS15550.
- H2O + N-Acetyl-beta-alanine <-> Acetate + beta-alanine in the cytosol. N-Acetyl-beta-alanine amidohydrolase, encoded by WP_012449641.1 or CLH_RS13885 or WP_012449494.1 or CLH_RS03265.
- 4-Aminobutanal + H2O + NAD+ -> 4-Aminobutanoate + 2 H+ + NADH in the cytosol. Aminobutyraldehyde Dehydrogenase (EC 1.2.1.-, 1.2.1.19, 1.2.1.3), encoded by (CLH_RS07355 or WP_012451752.1 or WP_012449661.1) or (WP_003370146.1 or CLH_RS10880). Rhea 19108; KEGG R02549; MetaNetX MNXR95191.
- 4-Aminobutanal + H2O + NADP+ <-> 4-Aminobutanoate + 2 H+ + NADPH in the cytosol. 4-Aminobutyraldehyde:nad[c]+ oxidoreductase (EC 1.2.1.3), encoded by WP_012449661.1 or CLH_RS07355 or WP_012451752.1. MetaNetX MNXR14923.
- L-aspartate + H+ -> beta-alanine + CO2 in the cytosol. Aspartate 1-Decarboxylase (EC 4.1.1.11, 4.1.1.15), encoded by 508767.5.1607.peg. Rhea 19500; KEGG R00489; MetaNetX MNXR96077.
- beta-Alanyl-CoA <-> H+ + Ammonium + acryloyl-CoA(4-) in the cytosol. beta-Alanyl-CoA cmmonia-lyase, encoded by CLH_RS13790 or WP_012450681.1.
- beta-Aminopropion aldehyde + H2O + NAD+ -> beta-alanine + 2 H+ + NADH in the cytosol. Beta-Aminopropion Aldehyde:NAD+ Oxidoreductase, encoded by WP_012451752.1 or CLH_RS07355 or WP_012449661.1. MetaNetX MNXR95891.